Model Exported from COBRA Toolbox (emilpaulitz/PCM): MetaCyc:glycolysis IV
Organism: an organism or community that the file does not name
8 reactions and 34 genes.

1. 2-phospho-D-glycerate hydro-lyase (phosphoenolpyruvate-forming), EC 4.2.1.11
   2-Phosphoglycerate ⇌ H2O, water + Phosphoenolpyruvate  (chloroplast)
   Genes: LOC125216673 or lcl_NC_062967.1_prot_XP_047974387.1_4549

2. Pyr kinase, EC 2.7.1.40
   Adenosine 5-diphosphate + Phosphoenolpyruvate + H+, proton → Adenosine 5-triphosphate + Pyruvate  (chloroplast)
   Genes: ((lcl_NC_062967.1_prot_XP_047964369.1_8456 or lcl_NC_062967.1_prot_XP_047964370.1_8457) and lcl_NC_062965.1_prot_XP_047982383.1_770) or (lcl_NC_062965.1_prot_XP_047982383.1_770 and lcl_NC_062966.1_prot_XP_047964048.1_2354)
   KEGG R00200

3. ATP:D-fructose-6-phosphate 1-phosphotransferase, EC 2.7.1.11
   Adenosine 5-triphosphate + H+, proton + D-Fructose 6-phosphate → Adenosine 5-diphosphate + Fructose 1,6-bisphosphate  (chloroplast)
   Genes: LOC125202846 or LOC125208572 or LOC125211493 or lcl_NC_062965.1_prot_XP_047957283.1_1725 or lcl_NC_062966.1_prot_XP_047964170.1_555 or lcl_NC_062966.1_prot_XP_047964171.1_556 or lcl_NC_062966.1_prot_XP_047964172.1_559 or lcl_NC_062966.1_prot_XP_047964173.1_557 or lcl_NC_062966.1_prot_XP_047964174.1_558 or lcl_NC_062967.1_prot_XP_047967276.1_9303

4. ATP:3-phospho-D-glycerate 1-phosphotransferase, EC 2.7.2.3
   Adenosine 5-triphosphate + 3-Phosphoglycerate ⇌ Adenosine 5-diphosphate + 3-Phospho-D-glyceroyl phosphate  (chloroplast)
   Genes: LOC125194092 or lcl_NC_062969.1_prot_XP_047944677.1_5291 or lcl_NC_062970.1_prot_XP_047948073.1_5818 or lcl_NC_062970.1_prot_XP_047948434.1_5817

5. D-glyceraldehyde-3-phosphate:NAD+ oxidoreductase (phosphorylating), EC 1.2.1.12, 1.2.1.59
   NAD+ + Orthophosphate + Glyceraldehyde 3-phosphate ⇌ NADH + H+, proton + 3-Phospho-D-glyceroyl phosphate  (chloroplast)
   Genes: LOC125196441 or lcl_NC_062970.1_prot_XP_047950914.1_5829

6. D-fructose-1,6-bisphosphate D-glyceraldehyde-3-phosphate-lyase (glycerone-phosphate-forming), EC 4.1.2.13
   Fructose 1,6-bisphosphate ⇌ 4 H+, proton + Dihydroxyacetone phosphate + Glyceraldehyde 3-phosphate  (chloroplast)
   Genes: LOC125186428 or LOC125214326 or LOC125214346 or lcl_NC_062967.1_prot_XP_047971265.1_9161 or lcl_NC_062967.1_prot_XP_047971294.1_6702 or lcl_NC_062969.1_prot_XP_047938742.1_1811

7. D-glyceraldehyde-3-phosphate aldose-ketose-isomerase, EC 5.3.1.1
   Glyceraldehyde 3-phosphate ⇌ Dihydroxyacetone phosphate  (chloroplast)
   Genes: LOC125190300 or lcl_NC_062969.1_prot_XP_047943528.1_1829

8. D-phosphoglycerate 2,3-phosphomutase, EC 5.4.2.11, 5.4.2.12
   2-Phosphoglycerate ⇌ 3-Phosphoglycerate  (chloroplast)
   Genes: LOC125201233 or lcl_NC_062965.1_prot_XP_047955220.1_1353 or lcl_NC_062965.1_prot_XP_047955221.1_1354 or lcl_NC_062965.1_prot_XP_047955223.1_1355